1674828.0 (lanl/friendlyNets): genome-scale metabolic model of Bacteroidales bacterium Bact_14
File 1674828.0.xml in the GitHub repository lanl/friendlyNets.

The model has 1039 reactions, 1024 metabolites and 594 genes. Metabolites by compartment: cytosol 927, extracellular space 97.
The model file names no subsystems; reactions are grouped by the subsystem or pathway that their identifiers have in BiGG, VMH, KEGG or MetaCyc, so a group may be only a fragment of its pathway.

Subsystems (reactions, genes):
- Reactions with no subsystem: 208, 146
- Transport: 106, 59
- Exchange and demand reactions: 100, 0
- Purine metabolism: 54, 32
- Pyrimidine metabolism: 45, 20
- Lipopolysaccharide biosynthesis: 20, 13
- Glycine, serine and threonine metabolism: 19, 29
- Valine, leucine and isoleucine degradation: 18, 11
- Arginine and proline metabolism: 18, 11
- Fatty acid biosynthesis: 17, 10
- Phenylalanine, tyrosine and tryptophan biosynthesis: 17, 13
- Terpenoid backbone biosynthesis: 16, 7
- Fatty acid elongation: 15, 2
- Alanine, aspartate and glutamate metabolism: 15, 34
- Porphyrin and chlorophyll metabolism: 15, 2
- Glycolysis / Gluconeogenesis: 14, 26
- Folate biosynthesis: 13, 11
- Pentose and glucuronate interconversions: 13, 12
- Histidine metabolism: 12, 12
- Ubiquinone and other terpenoid-quinone biosynthesis: 12, 7
- Cysteine and methionine metabolism: 11, 12
- Lysine biosynthesis: 11, 11
- Valine, leucine and isoleucine biosynthesis: 11, 18
- Nicotinate and nicotinamide metabolism: 11, 9
- Starch and sucrose metabolism: 10, 16
- Fatty Acid Degradation: 10, 3
- Pentose phosphate pathway: 10, 15
- Riboflavin metabolism: 9, 5
- One carbon pool by folate: 9, 9
- Vitamin B6 metabolism: 9, 6
- Amino sugar and nucleotide sugar metabolism: 9, 6
- Pantothenate and CoA biosynthesis: 8, 6
- Citrate cycle (TCA cycle): 8, 9
- Fructose and mannose metabolism: 8, 8
- Propanoate metabolism: 7, 15
- Galactose metabolism: 7, 8
- Pyruvate metabolism: 7, 9
- Glyoxylate and dicarboxylate metabolism: 6, 6
- Peptidoglycan biosynthesis: 6, 7
- Streptomycin biosynthesis: 5, 10
- Thiamine metabolism: 5, 5
- superpathway of chorismate metabolism: 4, 2
- Methane metabolism: 4, 5
- Butanoate metabolism: 4, 7
- Lysine degradation: 4, 4
- cyanophycin metabolism: 4, 2
- Carotenoid biosynthesis: 3, 1
- Phenylalanine metabolism: 3, 8
- Glycerophospholipid metabolism: 3, 2
- Sulfur metabolism: 3, 2
- Carbon fixation in photosynthetic organisms: 3, 5
- Glutathione metabolism: 3, 5
- Glycerolipid metabolism: 3, 6
- biotin biosynthesis I: 3, 3
- ubiquinol-8 biosynthesis (eukaryotic): 3, 0
- glycine biosynthesis II: 3, 0
- mevalonate pathway III (archaea): 3, 0
- glycerol-3-phosphate to cytochrome bo oxidase electron transfer: 2, 1
- Taurine and hypotaurine metabolism: 2, 3
- 2-deoxy-D-glucose 6-phosphate degradation: 2, 2
- Lipid A-core biosynthesis (E. coli K-12): 2, 1
- D-Alanine metabolism: 2, 4
- aerobic respiration I (cytochrome c): 2, 4
- Synthesis and degradation of ketone bodies: 2, 2
- long-chain fatty acid activation: 2, 3
- Biotin metabolism: 2, 0
- L-histidine degradation II: 2, 0
- L-methionine biosynthesis I: 2, 0
- Biosynthesis of siderophore group nonribosomal peptides: 1, 2
- superpathway of (Kdo)2-lipid A biosynthesis: 1, 3
- D-arabinose degradation II: 1, 1
- Cyanoamino acid metabolism: 1, 1
- L-lysine biosynthesis I: 1, 1
- glycerol degradation I: 1, 1
- L-idonate degradation: 1, 1
- superoxide radicals degradation: 1, 1
- choline-O-sulfate degradation: 1, 3
- ATP biosynthesis: 1, 13
- Tyrosine metabolism: 1, 1
- superpathway of methylglyoxal degradation: 1, 1
- fructoselysine and psicoselysine degradation: 1, 1
- Selenocompound metabolism: 1, 1
- pyruvate to cytochrome bo oxidase electron transfer: 1, 1
- Caprolactam degradation: 1, 1
- trehalose biosynthesis I: 1, 1
- D-Glutamine and D-glutamate metabolism: 1, 1
- beta-Alanine metabolism: 1, 1
- Aminobenzoate degradation: 1, 2
- superpathway of histidine, purine, and pyrimidine biosynthesis: 1, 1
- muropeptide degradation: 1, 1
- sedoheptulose bisphosphate bypass: 1, 3
- enterobacterial common antigen biosynthesis: 1, 1
- methanogenesis from trimethylamine: 1, 1
- thiamine diphosphate biosynthesis I (E. coli): 1, 2
- thiazole biosynthesis II (aerobic bacteria): 1, 1
- pyruvate fermentation to acetate and lactate I: 1, 1
- methylerythritol phosphate pathway I: 1, 1
- UDP-N-acetyl-beta-L-fucosamine biosynthesis: 1, 1
- lipoate biosynthesis and incorporation III (Bacillus): 1, 1
- glycogen degradation I: 1, 3
- Nitrogen metabolism: 1, 0
- Tryptophan metabolism: 1, 0
- L-lysine degradation VII: 1, 0
- rubber biosynthesis: 1, 0
- pyridoxal 5'-phosphate biosynthesis II: 1, 0
- L-histidine degradation V: 1, 0
- mixed acid fermentation: 1, 0
- L-cysteine degradation II: 1, 0

Biomass reaction biomass: 0.00280616 Heme + 0.00280616 Siroheme + 0.00280616 Spermidine + 0.0311453 phosphatidylethanolamine dioctadecanoyl + 0.0311453 Phosphatidylglycerol dioctadecanoyl + 0.00280616 Mn2+ + 0.00280616 Co2+ + 0.00280616 Cu2+ + 0.0250106 core oligosaccharide lipid A + 0.00280616 Ca2+ + 0.0311453 Stearoylcardiolipin (B. subtilis) + 0.00280616 Calomide + 0.00280616 Tetrahydrofolate + 0.00280616 Ubiquinone-8 + 0.00280616 Fe2+ + 0.0250106 Peptidoglycan polymer (n subunits) + 0.00280616 Menaquinone 8 + 0.00280616 Riboflavin + 0.00280616 NAD + 40.1102 ATP + 0.219088 L-Glutamate + 0.0908319 UTP + 0.00280616 FMN + 0.00280616 CoA + 0.00280616 Sulfate + 0.427934 L-Alanine + DNA replication + 0.00280616 Zn2+ + 0.211073 L-Threonine + 0.00280616 10-Formyltetrahydrofolate + 0.00280616 Pyridoxal phosphate + 0.00280616 BIOT + 0.00280616 ACP + 0.246697 L-Arginine + 0.00280616 S-Adenosyl-L-methionine + 0.0157642 TTP + Protein biosynthesis + 0.135407 GTP + 0.375389 L-Leucine + 0.00280616 GSH + 0.200831 L-Aspartate + 0.184355 L-Proline + 0.0841036 CTP + 0.00280616 2-Demethylmenaquinone 8 + 0.241799 L-Isoleucine + 0.219088 L-Glutamine + 0.00280616 NADP + 0.00280616 5-Methyltetrahydrofolate + 0.50987 Glycine + 0.154519 L-Phenylalanine + RNA transcription + 0.00280616 Putrescine + 0.0162769 dCTP + 0.200831 L-Asparagine + 0.127801 L-Methionine + 0.00280616 UDP-N-acetylglucosamine + 0.0157642 dATP + 0.00280616 Cl- + 0.352233 L-Valine + 0.0250106 Bactoprenyl diphosphate + 0.120677 L-Tyrosine + 0.0472019 L-Tryptophan + 0.0162769 dGTP + 0.00280616 fe3 + 0.0761465 L-Cysteine + 0.00280616 TPP + 0.0792636 L-Histidine + 35.5403 H2O + 0.00280616 FAD + 0.179456 L-Serine + 0.00280616 K+ + 0.285438 L-Lysine + 0.00280616 Mg => Biomass + 0.00280616 Dimethylbenzimidazole + 0.00280616 apo-ACP + 40 ADP + 40 H+ + 0.4846 PPi + 39.9972 Phosphate + 0.0250106 Peptidoglycan polymer (n-1 subunits) + 0.00280616 Cobinamide